Cofactor and Prosthetic Group Biosynthesis in Lactococcus cremoris subsp. cremoris MG1363
Subsystem of lactis_constrained (AndrasHartmann/OptPipe), a genome-scale metabolic model of Lactococcus cremoris subsp. cremoris MG1363. It holds 8 reactions and 8 genes.

1. dimethylallyltranstransferase, EC 2.5.1.1
   Dimethylallyl_diphosphate + Isopentenyl_diphosphate → Geranyl_diphosphate + Diphosphate  (cytoplasm)
   Genes: llmg_1689

2. geranyltranstransferase, EC 2.5.1.10
   Geranyl_diphosphate + Isopentenyl_diphosphate → Farnesyl_diphosphate + Diphosphate  (cytoplasm)
   Genes: llmg_1689

3. glutathione disulfide reductase
   2 Reduced_glutathione + NADP+ ⇌ Oxidized_glutathione + H + Nicotinamide adenine dinucleotide phosphate reduced  (cytoplasm)
   Genes: llmg_1702 Closed in the default model.

4. hydroxyethylthiazole kinase, EC 2.7.1.50
   4 Methyl 5 2 hydroxyethyl thiazole + ATP → 4 Methyl 5 2 phosphoethyl thiazole + ADP + H  (cytoplasm)
   Genes: llmg_1216

5. hydroxymethylpyrimidine kinase ATP, EC 2.7.1.49
   4 Amino 5 hydroxymethyl 2 methylpyrimidine + ATP → 4 Amino 2 methyl 5 phosphomethylpyrimidine + ADP + H  (cytoplasm)
   Genes: llmg_0463 or llmg_1217

6. NAD synthase nh4, EC 6.3.1.5, 6.3.5.1
   ATP + Deamino_NAD + Ammonium → AMP + H + NAD+ + Diphosphate  (cytoplasm)
   Genes: llmg_1470

7. pantothenate kinase, EC 2.7.1.33
   ATP + R Pantothenate → D 4 Phosphopantothenate + ADP + H  (cytoplasm)
   Genes: llmg_1058

8. thiamine diphosphokinase, EC 2.7.6.2
   ATP + Thiamin → AMP + H + Thiamine_diphosphate  (cytoplasm)
   Genes: llmg_2013

Genes: llmg_1689, llmg_1702, llmg_1216, llmg_0463, llmg_1217, llmg_1470, llmg_1058, llmg_2013